NAD de novo biosynthesis I (from aspartate) in an organism or community that the file does not name
Subsystem of filtered-Reactions.tbl (DriesClose/Validation-PaRMMoSaHN), a genome-scale metabolic model of an organism or community that the file does not name. It holds 7 reactions and 4 genes.

1. deamido-NAD+:ammonia ligase (AMP-forming), EC 6.3.5.1
   NH3 + ATP + Deamido-NAD -> 2 H+ + NAD + AMP + PPi  (cytosol)
   Genes: NOEMGP_07355

2. Deamido-NAD+:L-glutamine amido-ligase (AMP-forming), EC 6.3.5.1
   H2O + ATP + L-Glutamine + Deamido-NAD -> 2 H+ + NAD + L-Glutamate + AMP + PPi  (cytosol)
   Genes: NOEMGP_07355

3. L-Aspartic acid:oxygen oxidoreductase (deaminating), EC 1.4.3.16
   H2O + O2 + L-Aspartate -> H2O2 + NH3 + Oxaloacetate  (cytosol)
   Genes: NOEMGP_18235 or NOEMGP_18240

4. L-aspartate:oxygen oxidoreductase, EC 1.4.3.16
   O2 + L-Aspartate -> H+ + H2O2 + Iminoaspartate  (cytosol)
   Genes: NOEMGP_18235 or NOEMGP_18240

5. glycerone phosphate:iminosuccinate alkyltransferase (cyclizing), EC 2.5.1.72
   Iminoaspartate + Glycerone-phosphate -> 2 H2O + Phosphate + Quinolinate  (cytosol)
   Genes: NOEMGP_18230

6. Nicotinate-nucleotide:pyrophosphate phosphoribosyltransferase (carboxylating), EC 2.4.2.19
   H+ + PRPP + Quinolinate -> CO2 + PPi + Nicotinate ribonucleotide  (cytosol)
   Genes: NOEMGP_18235 or NOEMGP_18240

7. L-aspartate : fumarate oxidoreductase (deaminating), EC 1.4.3.16
   L-Aspartate + Fumarate -> H+ + Iminoaspartate + Succinate  (cytosol)
   Genes: NOEMGP_18235 or NOEMGP_18240

Genes: NOEMGP_07355, NOEMGP_18235, NOEMGP_18240, NOEMGP_18230